De Novo Triacylglycerol Biosynthesis TG(i-21:0/a-13:0/a-17:0) (SMP0107684, PW108725)

Organism: Rattus norvegicus
Category: Metabolic

Summary
A triglyceride (TG, triacylglycerol, TAG, or triacylglyceride) is an ester derived from glycerol and three fatty acids. Triglycerides are the main constituents of body fat in humans and other animals, as well as vegetable fat. They are also present in the blood to enable the bidirectional transference of adipose fat and blood glucose from the liver, and are a major component of human skin oils (Wikipedia). De novo biosynthesis of triglycerides is also known as the phosphatidic acid pathway, and it is mainly associated with the liver and adipose tissue. All membrane-localized enzymes are coloured dark green in the image. First, dihydroxyacetone phosphate (or glycerone phosphate) from glycolysis is used by the cytosolic enzyme glycerol-3-phosphate dehydrogenase [NAD(+)] to synthesize sn-glycerol 3-phosphate. Second, the mitochondrial outer membrane enzyme glycerol-3-phosphate acyltransferase esterifies an acyl-group to the sn-1 position of sn-glycerol 3-phosphate to form 1-acyl-sn-glycerol 3-phosphate (lysophosphatidic acid or LPA). The next three steps are localized to the endoplasmic reticulum membrane. The enzyme 1-acyl-sn-glycerol-3-phosphate acyltransferase converts LPA into phosphatidic acid (1,2-diacyl-sn-glycerol 3-phosphate) by esterifying an acyl-group to the sn-2 position of the glycerol backbone. Next, magnesium-dependent phosphatidate phosphatase catalyzes the conversion of phosphatidic acid into diacylglycerol. Last, the enzyme diacylglycerol O-acyltransferase synthesizes triacylglycerol from diacylglycerol and a fatty acyl-CoA.

Reactions and transport
1. NADH + Dihydroxyacetone phosphate + Hydrogen Ion => NAD + Glycerol 3-phosphate; catalysed by Glycerol-3-phosphate dehydrogenase [NAD(+)], cytoplasmic (Gpd1l)
2. Isoheneicosanoyl-CoA + Glycerol 3-phosphate => Coenzyme A + LPA(i-21:0/0:0); catalysed by Glycerol-3-phosphate acyltransferase 2, mitochondrial (Gpat2)
3. Transport: LPA(i-21:0/0:0) [Mitochondrial Outer Membrane] => LPA(i-21:0/0:0) [Endoplasmic Reticulum Membrane]
4. Anteisotridecanoyl-CoA + LPA(i-21:0/0:0) => Coenzyme A + PA(i-21:0/a-13:0); catalysed by 1-acylglycerol-3-phosphate O-acyltransferase 1
5. Water + PA(i-21:0/a-13:0) => DG(i-21:0/a-13:0/0:0) + Phosphate; catalysed by Lipin 2
6. DG(i-21:0/a-13:0/0:0) + Anteisoheptadecanoyl-CoA => Coenzyme A + TG(i-21:0/a-13:0/a-17:0); catalysed by Diacylglycerol O-acyltransferase (Dgat1)

Linked pathways
Glycolysis via Dihydroxyacetone phosphate

Proteins
Glycerol-3-phosphate dehydrogenase [NAD(+)] (Gpd1l, D3ZAP9); Glycerol-3-phosphate acyltransferase 2, mitochondrial (Gpat2, D3ZI76); 1-acylglycerol-3-phosphate O-acyltransferase 1; Lipin 2; Diacylglycerol O-acyltransferase 1 (Dgat1, Q9ERM3)

Metabolites
Anteisoheptadecanoyl-CoA; Anteisotridecanoyl-CoA; Coenzyme A; DG(i-21:0/a-13:0/0:0); Dihydroxyacetone phosphate; Glycerol 3-phosphate; Hydrogen Ion; Isoheneicosanoyl-CoA; LPA(i-21:0/0:0); NAD; NADH; PA(i-21:0/a-13:0); Phosphate; TG(i-21:0/a-13:0/a-17:0); Water